Glycosphingolipid biosynthesis - ganglio series in Renibacterium salmoninarum (strain ATCC 33209 / DSM 20767 / JCM 11484 / NBRC 15589 / NCIMB 2235)
Subsystem of Path2Models BMID000000142039, a genome-scale metabolic model of Renibacterium salmoninarum (strain ATCC 33209 / DSM 20767 / JCM 11484 / NBRC 15589 / NCIMB 2235). It holds 2 reactions and 1 gene.
The model assigns no subsystems; reactions are grouped by the KEGG pathway of their KEGG reaction, so a group may be only a fragment of its pathway. Arrows are two-way because the pipeline did not curate directions.

reaction | equation | compartment | EC | gene rule | PMID
(N-Acetylneuraminyl)-galactosylglucosylceramide N-acetylgalactosaminyltransferase | H(+) + UDP + beta-D-GalNAc-(1->4)-[alpha-Neu5Ac-(2->3)]-beta-D-Gal-(1->4)-beta-D-Glc-(1<->1')-Cer <=> UDP-N-acetyl-alpha-D-galactosamine + alpha-N-acetylneuraminyl-(2->3)-alpha-D-galactosyl-(1->4)-beta-D-glucosyl-(1<->1)-ceramide | intracellular | 2.4.1.165, 2.4.1.92 | RSal33209_3403 | -
N-Acetyl-D-galactosaminyl-(N-acetylneuraminyl)-D-galactosyl-D- glucosylceramide N-acetylhexosaminohydrolase | H2O + beta-D-GalNAc-(1->4)-[alpha-Neu5Ac-(2->3)]-beta-D-Gal-(1->4)-beta-D-Glc-(1<->1')-Cer <=> N-acetyl-D-galactosamine + alpha-N-acetylneuraminyl-(2->3)-alpha-D-galactosyl-(1->4)-beta-D-glucosyl-(1<->1)-ceramide | intracellular | 3.2.1.52 | RSal33209_3403 | -